A KEGG organism pathway
Organism: Halostagnicola larsenii (Prokaryotes > Archaea > Methanobacteriota > Halostagnicola)
Genes are placed on KEGG's reference pathway by orthology. The organism may not use every step.

[Reactions]
- Adenylyl sulfate => 3'-Phosphoadenylyl sulfate. ATP + Adenylyl sulfate <=> ADP + 3'-Phosphoadenylyl sulfate (R00509, EC 2.7.1.25). Catalysed by adenylylsulfate kinase: HALLA_00275.
- 3'-Phosphoadenylyl sulfate => Sulfite. Thioredoxin + 3'-Phosphoadenylyl sulfate <=> Thioredoxin disulfide + Sulfite + Adenosine 3',5'-bisphosphate (R02021, EC 1.8.4.8). Catalysed by phosphoadenosine phosphosulfate reductase: HALLA_13140.
- Hydrogen sulfide => L-Cysteine. O-Acetyl-L-serine + Hydrogen sulfide <=> L-Cysteine + Acetate (R00897, EC 2.5.1.47). Catalysed by cysteine synthase: HALLA_11175.

[Other genes on the map]
- HALLA_18985: thiosulfate dehydrogenase (quinone) large subunit [K16937; EC 1.8.5.2]

The pathway described above: Sulfur cycle - Halostagnicola larsenii
KEGG pathway hlr01320
Class: Pathway map

[Modules complete in this genome]
- Cysteine biosynthesis, serine => cysteine (M00021)
